One subsystem of Lactobacillus paracasei strain DPC4206 (Tjmoutinho/Lactobacillus), a genome-scale metabolic model of Lacticaseibacillus paracasei: 4 reactions and 8 genes.
The model file names no subsystems; reactions are grouped by the subsystem or pathway that their identifiers have in BiGG, VMH, KEGG or MetaCyc, so a group may be only a fragment of its pathway.

reaction | equation | compartment | EC | gene rule | PMID
D-arabino-hex-3-ulose-6-phosphate isomerase | D-arabino-6-Phospho-hex-3-ulose <=> D-fructose-6-phosphate | cytosol | 5.3.1.27 | 1597__SBML_DOTqSBML_DOT__peg_._541 or 1597__SBML_DOTqSBML_DOT__peg_._572 | -
ATP:D-fructose-6-phosphate 1-phosphotransferase | ATP + D-fructose-6-phosphate <=> ADP + H+ + D-fructose-1,6-bisphosphate | cytosol | 2.7.1.11 | 1597__SBML_DOTqSBML_DOT__peg_._1718 or 1597__SBML_DOTqSBML_DOT__peg_._1450 | -
D-Fructose-1,6-bisphosphate 1-phosphohydrolase | H2O + D-fructose-1,6-bisphosphate => Phosphate + D-fructose-6-phosphate | cytosol | 3.1.3.11 | 1597__SBML_DOTqSBML_DOT__peg_._2462 or 1597__SBML_DOTqSBML_DOT__peg_._1451 | -
D-fructose-1,6-bisphosphate D-glyceraldehyde-3-phosphate-lyase (glycerone-phosphate-forming) | D-fructose-1,6-bisphosphate <=> Glycerone-phosphate + Glyceraldehyde3-phosphate | cytosol | 4.1.2.13 | 1597__SBML_DOTqSBML_DOT__peg_._244 or 1597__SBML_DOTqSBML_DOT__peg_._620 | -

Subsystem: Methane metabolism